Purine catabolism in Bacillus clausii KSM-K16
Subsystem of AGORA 1.03 Bacillus clausii KSM-K16, a genome-scale metabolic model of Bacillus clausii KSM-K16. It holds 14 reactions and 16 genes.

reaction | equation | compartment | EC | gene rule | PMID
adenosine hydrolase | Adenosine + H2O => Adenine + D-ribose | cytosol | 3.2.2.1, 3.2.2.7, 3.2.2.8 | g.2880.peg.3910 or g.2880.peg.2731 or g.2880.peg.3520 | -
Purine-Nucleoside Phosphorylase (Deoxyadenosine) | 2-deoxyadenosine + phosphate <=> 2-Deoxy-D-ribose 1-phosphate + Adenine | cytosol | 2.4.2.1 | g.2880.peg.3605 or g.2880.peg.3321 | -
Purine-Nucleoside Phosphorylase (Deoxyguanosine) | Deoxyguanosine + phosphate <=> 2-Deoxy-D-ribose 1-phosphate + Guanine | cytosol | 2.4.2.1, 2.4.2.4 | g.2880.peg.3321 or g.2880.peg.3605 | -
Purine-Nucleoside Phosphorylase (Deoxyinosine) | Deoxyinosine + phosphate <=> 2-Deoxy-D-ribose 1-phosphate + Hypoxanthine | cytosol | 2.4.2.1, 2.4.2.4 | g.2880.peg.3321 or g.2880.peg.3605 | -
Purine-Nucleoside Phosphorylase (Inosine) | Inosine + phosphate <=> Hypoxanthine + alpha-D-Ribose 1-phosphate | cytosol | 2.4.2.1, 2.4.2.15 | g.2880.peg.3321 or g.2880.peg.3605 | -
Purine-Nucleoside Phosphorylase (Guanosine) | Guanosine + phosphate <=> Guanine + alpha-D-Ribose 1-phosphate | cytosol | 2.4.2.1, 2.4.2.15 | g.2880.peg.3605 or g.2880.peg.3321 | -
Guanine Deaminase | Guanine + H2O + H+ => Ammonium + Xanthine | cytosol | 3.5.4.3 | g.2880.peg.3132 | -
Xanthine phosphoribosyltransferase, reversible | Diphosphate + Xanthosine 5-phosphate <=> 5-Phospho-alpha-D-ribose 1-diphosphate + Xanthine | cytosol | - | g.2880.peg.690 or g.2880.peg.98 | -
Xanthine:NAD+ Oxidoreductase | H2O + NAD+ + Xanthine => H+ + NADH + Urate | cytosol | - | g.2880.peg.3989 and g.2880.peg.3766 and g.2880.peg.3772 | -
urate[c]:oxygen oxidoreductase | H2O + O2 + Urate <=> 5-Hydroxyisourate + Hydrogen peroxide | cytosol | 1.7.3.3 | g.2880.peg.3152 | -
allantoinase | Allantoin + H2O => allantoate + H+ | cytosol | 3.5.2.5 | g.2880.peg.3188 | -
allantoate amidinohydrolase decarboxylating | allantoate + H2O + 2 H+ => CO2 + Ammonium + Ureidoglycine | cytosol | - | g.2880.peg.3820 | -
Ureidoglycine aminohydrolase | H2O + Ureidoglycine <=> Ammonium + (-)-Ureidoglycolate | cytosol | - | g.2880.peg.3820 | -
5-Nucleotidase (IMP) | H2O + IMP => Inosine + phosphate | cytosol | 3.1.3.5, 3.1.3.99 | g.2880.peg.758 or g.2880.peg.125 | -

Genes: g.2880.peg.3910, g.2880.peg.2731, g.2880.peg.3520, g.2880.peg.3820, g.2880.peg.3188, g.2880.peg.3132, g.2880.peg.758, g.2880.peg.125, g.2880.peg.3605, g.2880.peg.3321, g.2880.peg.3152, g.2880.peg.690, g.2880.peg.98, g.2880.peg.3989, g.2880.peg.3766, g.2880.peg.3772